One subsystem of Path2Models BMID000000141022, a genome-scale metabolic model of Oenococcus oeni (strain ATCC BAA-331 / PSU-1): 2 reactions and 4 genes.
The model assigns no subsystems; reactions are grouped by the KEGG pathway of their KEGG reaction, so a group may be only a fragment of its pathway. Arrows are two-way because the pipeline did not curate directions.

reaction | equation | compartment | EC | gene rule | PMID
R07771 | AMP + a [lipoyl-carrier protein] N6-lipoyl-L-lysine <=> lipoyl-AMP(1-) + apoprotein | intracellular | 2.7.7.63 | OEOE_0327 or OEOE_1555 | -
ATP:lipoate adenylyltransferase | H(+) + lipoate + ATP <=> diphosphate(3-) + lipoyl-AMP(1-) | intracellular | 2.7.7.63 | OEOE_0327 or OEOE_1555 or MetaCyc_GHNL_327_MONOMER or MetaCyc_GHNL_1555_MONOMER | -

Subsystem: Lipoic acid metabolism